A KEGG organism pathway
Organism: Burkholderia mallei 23344 (Prokaryotes > Bacteria > Betaproteobacteria > Burkholderia)
Projected from a reference pathway through KEGG orthologs, so not all of it need apply to this organism.

[Reactions]
D-Glucose 1-phosphate => dTDP-glucose. dTTP + D-Glucose 1-phosphate <=> Diphosphate + dTDP-glucose (R02328, EC 2.7.7.24). Catalysed by glucose-1-phosphate thymidylyltransferase: rfbA (DM55_2454).
dTDP-glucose => dTDP-4-oxo-6-deoxy-D-glucose. dTDP-glucose <=> dTDP-4-oxo-6-deoxy-D-glucose + H2O (R06513, EC 4.2.1.46). Catalysed by dTDP-glucose 4,6-dehydratase: rfbB (DM55_2453).

[Compounds on the reference map, across all species]
D-Glucose 1-phosphate; dTDP-glucose; dTDP-4-amino-4,6-dideoxy-D-glucose; Acarbose; dTDP-4-oxo-6-deoxy-D-glucose; Validamycin A; 2-epi-5-epi-Valiolone; 2-epi-5-epi-Valiolone 7-phosphate; 5-epi-Valiolone 7-phosphate; 5-epi-Valiolone; 2-Keto-5-epi-valiolone; Valienone; Valienone 7-phosphate; Salbostatin; Cetoniacytone A; Validoxylamine A; alpha-D-Sedoheptulopyranose 7-phosphate; Acarbose 7IV-phosphate; 5-epi-Valiolol 7-phosphate; 1-epi-Valienol 7-phosphate; 1,7-Diphospho-1-epi-valienol; NDP-1-epi-valienol 7-phosphate; dTDP-acarviose-7-phosphate; 1-epi-Valienol 1-phosphate; NDP-1-epi-valienol; Salbostatin 6'-phosphate; Validamine 7-phosphate; Validone 7-phosphate; Validoxylamine A 7'-phosphate; 2-Amino-5-epi-valiolone; 2-Aminovalienone; Cetoniacytone B; Validamycin B; Valienol 1-phosphate; GDP-valienol; Valienol 7-phosphate

Name of this pathway: Acarbose and validamycin biosynthesis - Burkholderia mallei 23344
KEGG pathway bmal00525
Class: Metabolism > Biosynthesis of other secondary metabolites

[Related pathways]
Pentose phosphate pathway; Amino sugar and nucleotide sugar metabolism
